One subsystem of KBase model GCF_000196835.1, a genome-scale metabolic model of Amycolatopsis mediterranei U32: 16 reactions and 37 genes.
The model file names no subsystems; reactions are grouped by the subsystem or pathway that their identifiers have in BiGG, VMH, KEGG or MetaCyc, so a group may be only a fragment of its pathway.

reaction | equation | compartment | EC | gene rule | PMID
5-Amino-2-oxopentanoate:2-oxoglutarate aminotransferase | 2-Oxoglutarate + L-histidinol-phosphate <-> L-Glutamate + imidazole acetol-phosphate | cytosol | 2.6.1.9 | AMED_2252 and AMED_0272 | -
N-Formyl-L-glutamate amidohydrolase | H2O + N-Formyl-L-glutamate <-> L-Glutamate + Formate | cytosol | 3.5.1.68 | AMED_5082 or AMED_1267 | -
1-(5-phospho-D-ribosyl)-ATP:diphosphate phospho-alpha-D-ribosyl-transferase | ATP + PRPP -> PPi + H+ + Phosphoribosyl-ATP | cytosol | 2.4.2.17 | AMED_4914 | -
Phosphoribosyl-ATP pyrophosphohydrolase | H2O + Phosphoribosyl-ATP -> PPi + 2 H+ + Phosphoribosyl-AMP | cytosol | 3.6.1.31 | AMED_2284 and AMED_4915 | -
1-(5-phospho-D-ribosyl)-AMP 1,6-hydrolase | H2O + Phosphoribosyl-AMP <-> phosphoribosylformiminoaicar-phosphate | cytosol | 3.5.4.19 | AMED_2284 and AMED_4915 | -
N-(5'-Phospho-D-ribosylformimino)-5-amino-1- (5''-phospho-D-ribosyl)-4-imidazolecarboxamide ketol-isomerase | H+ + phosphoribosylformiminoaicar-phosphate <-> phosphoribulosylformimino-AICAR-phosphate | cytosol | 5.3.1.16 | AMED_2270 | -
Imidazole-glycerol-3-phosphate synthase | L-Glutamine + phosphoribulosylformimino-AICAR-phosphate -> L-Glutamate + 2 H+ + D-erythro-imidazol-glycerol-phosphate + AICAR | cytosol | 2.4.2.-, 4.1.3.-, 4.3.2.10 | AMED_2269 and AMED_2282 | -
D-erythro-1-(Imidazol-4-yl)glycerol 3-phosphate hydro-lyase | D-erythro-imidazol-glycerol-phosphate -> H2O + imidazole acetol-phosphate | cytosol | 4.2.1.19 | AMED_2253 | -
L-Histidinol-phosphate phosphohydrolase | H2O + L-histidinol-phosphate -> Phosphate + L-Histidinol | cytosol | 3.1.3.15 | AMED_0979 or AMED_4611 | -
L-Histidinol:NAD+ oxidoreductase | NAD + L-Histidinol <-> NADH + H+ + L-Histidinal | cytosol | 1.1.1.23 | AMED_2251 | -
L-Histidinal:NAD+ oxidoreductase | H2O + NAD + L-Histidinal -> NADH + 2 H+ + L-Histidine | cytosol | 1.1.1.23 | AMED_2251 | -
L-histidine ammonia-lyase (urocanate-forming) | L-Histidine -> NH3 + Urocanate | cytosol | 4.3.1.3 | AMED_0431 and AMED_2463 and AMED_1265 | -
4,5-Dihydro-4-oxo-5-imidazolepropanoate hydro-lyase | H+ + 4-Imidazolone-5-propanoate <-> H2O + Urocanate | cytosol | 4.2.1.49 | AMED_1266 | -
4-imidazolone-5-propanoate amidohydrolase | H2O + H+ + 4-Imidazolone-5-propanoate -> N-Formimino-L-glutamate | cytosol | 3.5.2.7 | AMED_1269 | -
N-Formimino-L-glutamate iminohydrolase | H2O + N-Formimino-L-glutamate <-> NH3 + N-Formyl-L-glutamate | cytosol | 3.5.3.13 | AMED_1268 | -
Imidazole acetaldehyde:NAD+ oxidoreductase | H2O + NAD + Imidazole acetaldehyde -> NADH + 2 H+ + 4-Imidazoleacetate | cytosol | 1.2.1.3 | AMED_3833 and AMED_4265 and AMED_0778 and AMED_0880 and AMED_6848 and AMED_3272 and AMED_3840 and AMED_4110 and AMED_0881 and AMED_7209 and AMED_7134 and AMED_9053 and AMED_1401 and AMED_6208 and AMED_2475 and AMED_0072 and AMED_1195 | -

Subsystem: Histidine metabolism